Fluorobenzoate degradation - Mesorhizobium sp. INR15
KEGG pathway meir00364
Organism: Mesorhizobium sp. INR15 (Prokaryotes > Bacteria > Alphaproteobacteria > Hyphomicrobiales)
Projected from a reference pathway through KEGG orthologs, so not all of it need apply to this organism.
Only part of this genome's gene assignments is listed here.
Class: Metabolism > Xenobiotics biodegradation and metabolism

[Reactions]
  Bromoxynil => 3,5-Dibromo-4-hydroxybenzamide. Bromoxynil + H2O <=> 3,5-Dibromo-4-hydroxybenzamide (R07780, EC 4.2.1.84). Catalysed by nitrile hydratase subunit alpha: nthA (GA829_18100); nitrile hydratase subunit beta: nthB (GA829_18105).
